One subsystem of Betaproteobacteria_bacterium (AuReMe/HoloInteract), a genome-scale metabolic model of Betaproteobacteria bacterium: 3 reactions and 6 genes.

reaction | equation | compartment | EC | gene rule | PMID
glycerol-3-phosphate 1-O-acyltransferase PlsY | an acyl-[acyl-carrier protein] + sn-glycerol 3-phosphate → a 2-lysophosphatidate + a soluble [acyl-carrier protein] | cytosol | - | (IPN24_06045) or (IPN24_16780) | -
1-acyl-sn-glycerol-3-phosphate acyltransferase | an acyl-[acyl-carrier protein] + a 2-lysophosphatidate → a phosphatidate + a soluble [acyl-carrier protein] | cytosol | - | (IPN24_19500) or (IPN24_09055) or (IPN24_17965) | -
phosphatidate cytidylyltransferase | CTP + a phosphatidate + H+ → a CDP-diacylglycerol + diphosphate | cytosol | - | IPN24_14940 | -

Genes: IPN24_19500, IPN24_09055, IPN24_17965, IPN24_14940, IPN24_06045, IPN24_16780

Subsystem: CDP-diacylglycerol biosynthesis II